# RNA degradation - Citrobacter sp. XT1-2-2
KEGG pathway cix03018
Organism: Citrobacter sp. XT1-2-2 (Prokaryotes > Bacteria > Enterobacteria > Citrobacter)
Genes are placed on KEGG's reference pathway by orthology. The organism may not use every step.
Only part of this genome's gene assignments is listed here.
Class: Genetic Information Processing > Folding, sorting and degradation

The correct processing, quality control and turnover of cellular RNA molecules are critical to many aspects in the expression of genetic information. In eukaryotes, two major pathways of mRNA decay exist and both pathways are initiated by poly(A) shortening of the mRNA. In the 5' to 3' pathway, this is followed by decapping which then permits the 5' to 3' exonucleolytic degradation of transcripts. In the 3' to 5' pathway, the exosome, a large multisubunit complex, plays a key role. The exosome exists in archaeal cells, too. In bacteria, endoribonuclease E, a key enzyme involved in RNA decay and processing, organizes a protein complex called degradosome. RNase E or R interacts with the phosphate-dependent exoribonuclease polynucleotide phosphorylase, DEAD-box helicases, and additional factors in the RNA-degrading complex.

## Genes
- pfkA (M4I31_22780): 6-phosphofructokinase [K00850; EC 2.7.1.11]
- ppk1 (M4I31_06670): polyphosphate kinase 1 [K00937; EC 2.7.4.1]
- pnp (M4I31_02895): polyribonucleotide nucleotidyltransferase [K00962; EC 2.7.7.8]
- pcnB (M4I31_19455): polynucleotide adenylyltransferase PcnB [K00970; EC 2.7.7.19]
- eno (M4I31_04795): phosphopyruvate hydratase [K01689; EC 4.2.1.11]
- rho (M4I31_23655): transcription termination factor Rho [K03628]
- M4I31_01520: RecQ family ATP-dependent DNA helicase [K03654; EC 5.6.2.4]
- recQ (M4I31_23490): ATP-dependent DNA helicase RecQ [K03654; EC 5.6.2.4]
- hfq (M4I31_21435): RNA chaperone Hfq [K03666]
- rhlB (M4I31_23670): ATP-dependent RNA helicase RhlB [K03732; EC 5.6.2.7]
- dnaK (M4I31_20105): molecular chaperone DnaK [K04043]
- groL (M4I31_21590): chaperonin GroEL [K04077; EC 5.6.1.7]
- deaD (M4I31_02910): ATP-dependent RNA helicase DeaD [K05592; EC 5.6.2.7]
- rne (M4I31_14230): ribonuclease E [K08300; EC 3.1.26.12]
- rppH (M4I31_04525): putative (di)nucleoside polyphosphate hydrolase [K08311; EC 3.6.1.-]
- rhlE (M4I31_15630): ATP-dependent RNA helicase RhlE [K11927; EC 5.6.2.7]
- rnr (M4I31_21400): ribonuclease R [K12573; EC 3.1.13.1]
